1778.15 (emmamglass/ProbioticsAndWomensHealth): Transport
Organism: Mycobacterium gordonae
41 reactions.
The model file names no subsystems; reactions are grouped by the subsystem or pathway that their identifiers have in BiGG, VMH, KEGG or MetaCyc, so a group may be only a fragment of its pathway.

- 2 L-Methionine [extracellular] + 2 H+ [extracellular] ⇌ 2 L-Methionine [cytosol] + 2 H+ [cytosol]. Cotransport of L-methionine and H+, no gene assigned.
- Folate [extracellular] ⇌ Folate [cytosol]. Folate Transport (Plasma Membrane), no gene assigned.
- 2 Cl- [extracellular] + H+ [extracellular] ⇌ H+ [cytosol] + 2 Cl- [cytosol]. Chloride/Proton Antiport, no gene assigned.
- L-Valine [extracellular] + H2O [extracellular] + ATP [cytosol] → ADP [cytosol] + Phosphate [cytosol] + H+ [cytosol] + L-Valine [cytosol]. Nonpolar-Amino-Acid-Transporting Atpase (EC 3.6.3.22), no gene assigned.
- L-Valine [extracellular] ⇌ L-Valine [cytosol]. Trans-Rxnbwi-115362.Ce.Maizeexp.Val_Val, no gene assigned.
- Sulfite [extracellular] + 3 methymenaquinol 7 [extracellular] ⇌ 3 methylmenaquinone 7 [cytosol] + 3 H2O [cytosol] + H2S [cytosol]. Sulfite Reductase (methylmenaquinone), no gene assigned.
- Tetrathionate [extracellular] + methymenaquinol 7 [extracellular] ⇌ 2 H2S2O3 [cytosol] + methylmenaquinone 7 [cytosol]. Tetrathionate Reductase, no gene assigned.
- 2 Phosphate [extracellular] + D-mannose-6-phosphate [extracellular] ⇌ 2 Phosphate [cytosol] + D-mannose-6-phosphate [cytosol]. Mannose-6-phosphate transport via phosphate antiport (periplasm), no gene assigned.
- D-mannose-6-phosphate [extracellular] + H+ [extracellular] ⇌ H+ [cytosol] + D-mannose-6-phosphate [cytosol]. MAN6P transport in/out via proton symport, no gene assigned.
- 2 L-Phenylalanine [extracellular] + 2 H+ [extracellular] ⇌ 2 L-Phenylalanine [cytosol] + 2 H+ [cytosol]. Cotransport of L-phenylalanine and H+, no gene assigned.
- Nicotinamide [extracellular] ⇌ Nicotinamide [cytosol]. Nicotinamide Transport, no gene assigned.
- 2 NADPH [cytosol] + O2 [cytosol] + 14 H+ [cytosol] → 2 H2O [extracellular] + 2 NADP [cytosol] + 12 H+ [extracellular]. Light_rxn_1, no gene assigned.
- 2 L-Leucine [extracellular] + 2 H+ [extracellular] ⇌ 2 H+ [cytosol] + 2 L-Leucine [cytosol]. Cotransport of L-leucine and H+, no gene assigned.
- L-Tryptophan [extracellular] + H2O [extracellular] + ATP [cytosol] → ADP [cytosol] + Phosphate [cytosol] + L-Tryptophan [cytosol] + H+ [cytosol]. Nonpolar-Amino-Acid-Transporting Atpase (EC 3.6.3.22), no gene assigned.
- 2 Na+ [extracellular] + Sulfate [extracellular] ⇌ 2 Na+ [cytosol] + Sulfate [cytosol]. sulfate transport via sodium symport, no gene assigned.
- Riboflavin [extracellular] ⇌ Riboflavin [cytosol]. Riboflavin permease, no gene assigned.
- Thiamin [extracellular] + H2O [extracellular] + ATP [cytosol] → ADP [cytosol] + Phosphate [cytosol] + H+ [cytosol] + Thiamin [cytosol]. Thiamine Transport Via Abc System (EC 7.6.2.p), no gene assigned.
- H2O [extracellular] + ATP [cytosol] + Ca2+ [extracellular] ⇌ ADP [cytosol] + Phosphate [cytosol] + Ca2+ [cytosol] + H+ [cytosol]. calcium efflux  via ABC system (EC 3.6.3.-, 3.6.3.8, 7.2.2.h), no gene assigned.
- BIOT [extracellular] + H2O [extracellular] + ATP [cytosol] → ADP [cytosol] + Phosphate [cytosol] + H+ [cytosol] + BIOT [cytosol]. Biotin ABC transporter, no gene assigned.
- L-Tyrosine [extracellular] + H2O [extracellular] + ATP [cytosol] → ADP [cytosol] + Phosphate [cytosol] + H+ [cytosol] + L-Tyrosine [cytosol]. ATP phosphohydrolase (polar-amino-acid-importing) (EC 3.6.3.21), no gene assigned.
- Pyridoxol [extracellular] ⇌ Pyridoxol [cytosol]. Vitamin B6 Transport (Plasma Membrane), no gene assigned.
- PAN [extracellular] ⇌ PAN [cytosol]. Pantothenate transport via diffusion (extracellular to periplasm), no gene assigned.
- Co2+ [extracellular] + H2O [extracellular] + ATP [cytosol] ⇌ ADP [cytosol] + Phosphate [cytosol] + H+ [cytosol] + Co2+ [cytosol]. Cobalt (Co+2) ABC transporter (periplasm), no gene assigned.
- H+ [extracellular] + Sulfite [extracellular] ⇌ H+ [cytosol] + Sulfite [cytosol]. sulfate transport exchange via proton symport, no gene assigned.
- H2O [extracellular] + ATP [cytosol] + Mg [extracellular] → ADP [cytosol] + Phosphate [cytosol] + H+ [cytosol] + Mg [cytosol]. Mg2+-Importing Atpase (EC 3.6.3.2, 7.2.2.m), no gene assigned.
- Thyminose [extracellular] + H2O [extracellular] + ATP [cytosol] → ADP [cytosol] + Phosphate [cytosol] + H+ [cytosol] + Thyminose [cytosol]. Monosaccharide-Transporting Atpase (EC 3.6.3.17), no gene assigned.
- L-Proline [extracellular] + H2O [extracellular] + ATP [cytosol] → ADP [cytosol] + Phosphate [cytosol] + H+ [cytosol] + L-Proline [cytosol]. Nonpolar-Amino-Acid-Transporting Atpase (EC 3.6.3.22), no gene assigned.
- Mn2+ [extracellular] ⇌ Mn2+ [cytosol]. manganese transport in via permease (no H+), no gene assigned.
- 2 L-Alanine [extracellular] + 2 H+ [extracellular] ⇌ 2 L-Alanine [cytosol] + 2 H+ [cytosol]. Cotransport of L-alanine and H+, no gene assigned.
- 2 Glycine [extracellular] + 2 H+ [extracellular] ⇌ 2 Glycine [cytosol] + 2 H+ [cytosol]. Cotransport of L-glycine and H+, no gene assigned.
- L-Lysine [extracellular] + H+ [extracellular] ⇌ L-Lysine [cytosol] + H+ [cytosol]. L-Lysine Transport Out Via Proton Antiport Reversible, no gene assigned.
- H+ [extracellular] + L-Asparagine [extracellular] ⇌ H+ [cytosol] + L-Asparagine [cytosol]. Trans-Rxnbwi-115637.Ce.Maizeexp.Asn_Asn, no gene assigned.
- 2 L-Serine [extracellular] + 2 H+ [extracellular] ⇌ 2 L-Serine [cytosol] + 2 H+ [cytosol]. Cotransport of L-serine and H+, no gene assigned.
- 2 H+ [extracellular] + 2 L-Histidine [extracellular] ⇌ 2 H+ [cytosol] + 2 L-Histidine [cytosol]. Cotransport of L-histidine and H+, no gene assigned.
- L-Glutamate [extracellular] + L-Aspartate [extracellular] ⇌ L-Glutamate [cytosol] + L-Aspartate [cytosol]. aspartate-glutamate peroxisomal shuttle, no gene assigned.
- D-Glucose [extracellular] ⇌ D-Glucose [cytosol]. glucose transport via diffusion (extracellular to periplasm), no gene assigned.
- Guanosine [extracellular] ⇌ Guanosine [cytosol]. guanosine transport via diffusion (extracellular to periplasm), no gene assigned.
- L-Threonine [extracellular] ⇌ L-Threonine [cytosol]. L-threonine transport via diffusion (extracellular to periplasm), no gene assigned.
- H+ [extracellular] + L-Isoleucine [extracellular] ⇌ H+ [cytosol] + L-Isoleucine [cytosol]. Trans-Rxnbwi-115637.Ce.Maizeexp.Ile_Ile, no gene assigned.
- L-Arginine [extracellular] + L-Glutamine [extracellular] ⇌ L-Arginine [cytosol] + L-Glutamine [cytosol]. sodium independent glutamine/arginine exchange, no gene assigned.
- 2 H+ [extracellular] + 2 L-Cysteine [extracellular] ⇌ 2 H+ [cytosol] + 2 L-Cysteine [cytosol]. Cotransport of L-cysteine and H+, no gene assigned.